Fatty acid biosynthesis in Escherichia coli KTE157
Subsystem of AGORA2 Escherichia coli KTE157, a genome-scale metabolic model of Escherichia coli KTE157, version 2.01. It holds 3 reactions and 2 genes.

1. 3-Hydroxy-OPC4-CoA :NAD+ Oxidoreductase
   3-Hydroxy-OPC4-CoA + Nicotinamide adenine dinucleotide <-> 3-Oxo-OPC4-CoA + proton + Nicotinamide adenine dinucleotide - reduced  (cytosol)
   Genes: WKC_RS04780 or WKC_RS12460

2. 3-Hydroxy-OPC6-CoA:NAD+ Oxidoreductase
   3-Hydroxy-OPC6-CoA + Nicotinamide adenine dinucleotide <-> 3-Oxo-OPC6-CoA + proton + Nicotinamide adenine dinucleotide - reduced  (cytosol)
   Genes: WKC_RS04780 or WKC_RS12460

3. 3-Hydroxy-OPC8-CoA:NAD+ Oxidoreductase
   3-Hydroxy-OPC8-CoA + Nicotinamide adenine dinucleotide <-> 3-Oxo-OPC8-CoA + proton + Nicotinamide adenine dinucleotide - reduced  (cytosol)
   Genes: WKC_RS04780 or WKC_RS12460